Transport in an organism or community that the file does not name
Subsystem of NT5005 (franciscozorrilla/melanie_screen_GEMs), a genome-scale metabolic model of an organism or community that the file does not name. It holds 108 reactions and 127 genes.
The model file names no subsystems; reactions are grouped by the subsystem or pathway that their identifiers have in BiGG, VMH, KEGG or MetaCyc, so a group may be only a fragment of its pathway.

reaction | equation | compartment | EC | gene rule | PMID
2PGLYCt6: 2 Phosphoglycolate transport inout via proton symport | H+ [extracellular space] + 2-Phosphoglycolate [extracellular space] <=> 2-Phosphoglycolate [cytosol] + H+ [cytosol] | several | - | - | -
5MTRt2: 5 Methylthio D ribose transport inout via proton symport | 5-Methylthio-D-ribose [extracellular space] + H+ [extracellular space] <=> 5-Methylthio-D-ribose [cytosol] + H+ [cytosol] | several | - | - | -
ABTt_1: L arabinitol transport via passive diffusion | L Arabinitol [extracellular space] <=> L Arabinitol [cytosol] | several | - | - | -
ACGApts: N-Acetyl-D-glucosamine transport via PEP:Pyr PTS | Phosphoenolpyruvate [cytosol] + N-Acetyl-D-glucosamine [extracellular space] => N-Acetyl-D-glucosamine 6-phosphate [cytosol] + Pyruvate [cytosol] | several | - | (NZ_CP022413_2_1021 and NZ_CP022413_2_1022) or (NZ_CP022413_2_1022 and NZ_CP022413_2_2486) | -
ARBabc: L-arabinose transport via ABC system | ATP [cytosol] + H2O [cytosol] + L-Arabinose [extracellular space] => ADP [cytosol] + L-Arabinose [cytosol] + H+ [cytosol] + Phosphate [cytosol] | several | 3.6.3.17 | NZ_CP022413_2_2152 and NZ_CP022413_2_2925 and NZ_CP022413_2_2926 | -
ARBt2r: L-arabinose transport via proton symport | L-Arabinose [extracellular space] + H+ [extracellular space] <=> L-Arabinose [cytosol] + H+ [cytosol] | several | - | NZ_CP022413_2_282 | -
ASPabc: L-aspartate transport via ABC system | ATP [cytosol] + H2O [cytosol] + L-Aspartate [extracellular space] => ADP [cytosol] + L-Aspartate [cytosol] + H+ [cytosol] + Phosphate [cytosol] | several | 3.6.3.21 | NZ_CP022413_2_2172 | -
BALAt2r: Beta Alanine transport in via proton symport | Beta-Alanine [extracellular space] + H+ [extracellular space] => Beta-Alanine [cytosol] + H+ [cytosol] | several | - | NZ_CP022413_2_2812 | -
BTDt_RR: R R  butanediol transport | R R 2 3 Butanediol [cytosol] <=> R R 2 3 Butanediol [extracellular space] | several | - | - | -
CA2abc1: Calcium efflux  via ABC system | ATP [cytosol] + Calcium [cytosol] + H2O [cytosol] => ADP [cytosol] + H+ [cytosol] + Phosphate [cytosol] + Calcium [extracellular space] | several | 3.6.3, 3.6.3.8 | NZ_CP022413_2_2837 | -
CD2abc1: Cadmium transport out via ABC system | ATP [cytosol] + Cadmium [cytosol] + H2O [cytosol] => ADP [cytosol] + H+ [cytosol] + Phosphate [cytosol] + Cadmium [extracellular space] | several | 3.6.3.46 | NZ_CP022413_2_2847 | -
CELLBabc: Cellobiose transport via ATP transporter | ATP [cytosol] + H2O [cytosol] + Cellobiose [extracellular space] => ADP [cytosol] + H+ [cytosol] + Phosphate [cytosol] + Cellobiose [cytosol] | several | - | NZ_CP022413_2_879 | -
CHLabc: Choline transport via ABC system | ATP [cytosol] + H2O [cytosol] + Choline [extracellular space] => ADP [cytosol] + Choline [cytosol] + H+ [cytosol] + Phosphate [cytosol] | several | - | NZ_CP022413_2_1031 or NZ_CP022413_2_1712 or NZ_CP022413_2_2954 | -
CHOLSabc_1: Choline sulfate transport in via ABC system | ATP [cytosol] + H2O [cytosol] + Choline sulfate [extracellular space] => ADP [cytosol] + H+ [cytosol] + Phosphate [cytosol] + Choline sulfate [cytosol] | several | - | NZ_CP022413_2_1712 | -
CITRt2r: Citrulline reversible transport via proton symport | H+ [extracellular space] + L-Citrulline [extracellular space] <=> L-Citrulline [cytosol] + H+ [cytosol] | several | - | - | -
Cut1: Copper export via ATPase | ATP [cytosol] + Cu2+ [cytosol] + H2O [cytosol] => ADP [cytosol] + H+ [cytosol] + Phosphate [cytosol] + Cu2+ [extracellular space] | several | 3.6.3.4 | NZ_CP022413_2_1041 | -
DALAt2r: D-alanine transport via proton symport | D-Alanine [extracellular space] + H+ [extracellular space] <=> D-Alanine [cytosol] + H+ [cytosol] | several | - | NZ_CP022413_2_2839 or NZ_CP022413_2_324 | -
DDCAt2pp: Dodecanoate transport via proton symport | Dodecanoate (n-C12:0) [periplasm] + H+ [periplasm] => Dodecanoate (n-C12:0) [cytosol] + H+ [cytosol] | several | - | - | -
DEXTRINt2: Dextrin transport in via proton symport | H+ [extracellular space] + Dextrin [extracellular space] => H+ [cytosol] + Dextrin [cytosol] | several | - | - | -
DIPEPabc15: Dipeptide transport via ABC system  cgly | ATP [cytosol] + H2O [cytosol] + Cys-Gly [extracellular space] => ADP [cytosol] + Cys-Gly [cytosol] + H+ [cytosol] + Phosphate [cytosol] | several | - | NZ_CP022413_2_2017 and NZ_CP022413_2_2019 and NZ_CP022413_2_2020 and NZ_CP022413_2_2021 | -
DSERt2: D-serine transport via proton symport | H+ [extracellular space] + D-Serine [extracellular space] <=> H+ [cytosol] + D-Serine [cytosol] | several | - | NZ_CP022413_2_2839 | -
FE2abc: Iron (II) transport via ABC system | ATP [cytosol] + H2O [cytosol] + Fe2+ [extracellular space] => ADP [cytosol] + Fe2+ [cytosol] + H+ [cytosol] + Phosphate [cytosol] | several | - | NZ_CP022413_2_1631 or NZ_CP022413_2_2112 or NZ_CP022413_2_2362 or NZ_CP022413_2_2846 | -
FE3abc: Iron (III) transport via ABC system | ATP [cytosol] + H2O [cytosol] + Fe3+ [extracellular space] => ADP [cytosol] + Fe3+ [cytosol] + H+ [cytosol] + Phosphate [cytosol] | several | 3.6.3.30 | NZ_CP022413_2_1349 or NZ_CP022413_2_1350 or (NZ_CP022413_2_130 and NZ_CP022413_2_2904) or (NZ_CP022413_2_1349 and NZ_CP022413_2_1350) | -
FEDCabc: Iron  III  dicitrate transport via ABC system | ATP [cytosol] + H2O [cytosol] + 2 Citrate [extracellular space] + Fe3+ [extracellular space] => ADP [cytosol] + 2 Citrate [cytosol] + Fe3+ [cytosol] + H+ [cytosol] + Phosphate [cytosol] | several | - | NZ_CP022413_2_1348 or (NZ_CP022413_2_131 and NZ_CP022413_2_1348) or (NZ_CP022413_2_132 and NZ_CP022413_2_1348) or (NZ_CP022413_2_131 and NZ_CP022413_2_132 and NZ_CP022413_2_1348) | -
FOLt: Folate transport via proton simport | H+ [extracellular space] + Folate [extracellular space] <=> H+ [cytosol] + Folate [cytosol] | several | - | - | -
FRUpts: D-fructose transport via PEP:Pyr PTS | Phosphoenolpyruvate [cytosol] + D-Fructose [extracellular space] => D-Fructose 1-phosphate [cytosol] + Pyruvate [cytosol] | several | - | (NZ_CP022413_2_1022 and NZ_CP022413_2_2486) or (NZ_CP022413_2_1021 and NZ_CP022413_2_1022 and NZ_CP022413_2_784) | -
GALabc: D-galactose transport via ABC system | ATP [cytosol] + H2O [cytosol] + D-Galactose [extracellular space] => ADP [cytosol] + D-Galactose [cytosol] + H+ [cytosol] + Phosphate [cytosol] | several | 3.6.3.17 | (NZ_CP022413_2_25 and NZ_CP022413_2_26) or (NZ_CP022413_2_2649 and NZ_CP022413_2_2653 and NZ_CP022413_2_2654) | -
GALMAN4abc: Galactomannan transport via ABC system | ATP [cytosol] + H2O [cytosol] + Galactomannan(n=4 repeat units mannose, alpha-1,4 man) [extracellular space] => ADP [cytosol] + H+ [cytosol] + Phosphate [cytosol] + Galactomannan(n=4 repeat units mannose, alpha-1,4 man) [cytosol] | several | - | NZ_CP022413_2_2018 and NZ_CP022413_2_2019 | -
GALMAN6abc: Galactomannan transport via ABC system | ATP [cytosol] + H2O [cytosol] + Galactomannan(n=6 repeat units mannose, alpha-1,4 man) [extracellular space] => ADP [cytosol] + H+ [cytosol] + Phosphate [cytosol] + Galactomannan(n=6 repeat units mannose, alpha-1,4 man) [cytosol] | several | - | NZ_CP022413_2_2018 and NZ_CP022413_2_2019 | -
GALTpts: Galactitol transport via PEP:Pyr PTS | Phosphoenolpyruvate [cytosol] + Galactitol [extracellular space] => Galactitol 1-phosphate [cytosol] + Pyruvate [cytosol] | several | - | NZ_CP022413_2_1021 and NZ_CP022413_2_1022 | -
GALURt2r: D-galacturonate transport via proton symport, reversible | D-Galacturonate [extracellular space] + H+ [extracellular space] <=> D-Galacturonate [cytosol] + H+ [cytosol] | several | - | - | -
GAMpts: D-glucosamine transport via PEP:Pyr PTS | Phosphoenolpyruvate [cytosol] + D-Glucosamine [extracellular space] => D-Glucosamine 6-phosphate [cytosol] + Pyruvate [cytosol] | several | - | (NZ_CP022413_2_1021 and NZ_CP022413_2_1022) or (NZ_CP022413_2_1022 and NZ_CP022413_2_1024 and NZ_CP022413_2_2486) | -
GLCabc: D-glucose transport via ABC system | ATP [cytosol] + H2O [cytosol] + D-Glucose [extracellular space] => ADP [cytosol] + D-Glucose [cytosol] + H+ [cytosol] + Phosphate [cytosol] | several | 3.6.3.17 | (NZ_CP022413_2_25 and NZ_CP022413_2_26) or (NZ_CP022413_2_26 and NZ_CP022413_2_473 and NZ_CP022413_2_49) | -
GLCMAN4abc: Glucomannan transport via ABC system | ATP [cytosol] + H2O [cytosol] + Glucomannan (n=4 repeat units, glc beta-1,4 man) [extracellular space] => ADP [cytosol] + H+ [cytosol] + Phosphate [cytosol] + Glucomannan (n=4 repeat units, glc beta-1,4 man) [cytosol] | several | - | NZ_CP022413_2_2018 and NZ_CP022413_2_2019 | -
GLCMAN6abc: Glucomannan transport via ABC system | ATP [cytosol] + H2O [cytosol] + Glucomannan (n=6 repeat units, glc beta-1,4 man) [extracellular space] => ADP [cytosol] + H+ [cytosol] + Phosphate [cytosol] + Glucomannan (n=6 repeat units, glc beta-1,4 man) [cytosol] | several | - | NZ_CP022413_2_2018 and NZ_CP022413_2_2019 | -
GLCNt2r: D-gluconate transport via proton symport, reversible | D-Gluconate [extracellular space] + H+ [extracellular space] <=> D-Gluconate [cytosol] + H+ [cytosol] | several | - | - | -
GLCpts: D-glucose transport via PEP:Pyr PTS | Phosphoenolpyruvate [cytosol] + D-Glucose [extracellular space] => D-Glucose 6-phosphate [cytosol] + Pyruvate [cytosol] | several | - | (NZ_CP022413_2_1021 and NZ_CP022413_2_1022) or (NZ_CP022413_2_1022 and NZ_CP022413_2_2486) | -
GLNabc: L-glutamine transport via ABC system | ATP [cytosol] + H2O [cytosol] + L-Glutamine [extracellular space] => ADP [cytosol] + L-Glutamine [cytosol] + H+ [cytosol] + Phosphate [cytosol] | several | 3.6.3.21 | NZ_CP022413_2_2028 or (NZ_CP022413_2_2030 and NZ_CP022413_2_400) or (NZ_CP022413_2_399 and NZ_CP022413_2_400 and NZ_CP022413_2_801) | -
GLUabc: L-glutamate transport via ABC system | ATP [cytosol] + H2O [cytosol] + L-Glutamate [extracellular space] => ADP [cytosol] + L-Glutamate [cytosol] + H+ [cytosol] + Phosphate [cytosol] | several | 3.6.3.21 | NZ_CP022413_2_2172 or (NZ_CP022413_2_2028 and NZ_CP022413_2_2029) | -
GLUCAN2abc: Glucan transport via ATP transporter | ATP [cytosol] + H2O [cytosol] + Beta-1,3/1,4-glucan (Barley, n=6, Glc beta1->3,4 Glc) [extracellular space] => ADP [cytosol] + H+ [cytosol] + Phosphate [cytosol] + Beta-1,3/1,4-glucan (Barley, n=6, Glc beta1->3,4 Glc) [cytosol] | several | - | NZ_CP022413_2_879 | -
GLUCANabc: Glucan transport via ATP transporter | ATP [cytosol] + H2O [cytosol] + Beta-1,3/1,4-glucan (Barley, n=4, Glc beta1->3,4 Glc) [extracellular space] => ADP [cytosol] + H+ [cytosol] + Phosphate [cytosol] + Beta-1,3/1,4-glucan (Barley, n=4, Glc beta1->3,4 Glc) [cytosol] | several | - | NZ_CP022413_2_879 | -
GLYBabc: Glycine betaine transport via ABC system | ATP [cytosol] + H2O [cytosol] + Glycine betaine [extracellular space] => ADP [cytosol] + Glycine betaine [cytosol] + H+ [cytosol] + Phosphate [cytosol] | several | - | NZ_CP022413_2_1031 or NZ_CP022413_2_1712 or NZ_CP022413_2_2572 | -
GLYBt2r: Glycine betaine transport via proton symport, reversible | Glycine betaine [extracellular space] + H+ [extracellular space] <=> Glycine betaine [cytosol] + H+ [cytosol] | several | - | NZ_CP022413_2_885 | -
GLYC3Pabc: Sn-Glycerol 3-phosphate transport via ABC system | ATP [cytosol] + H2O [cytosol] + Glycerol 3-phosphate [extracellular space] => ADP [cytosol] + Glycerol 3-phosphate [cytosol] + H+ [cytosol] + Phosphate [cytosol] | several | 3.6.3.20 | (NZ_CP022413_2_2924 and NZ_CP022413_2_50) or (NZ_CP022413_2_51 and NZ_CP022413_2_554) or (NZ_CP022413_2_26 and NZ_CP022413_2_2803 and NZ_CP022413_2_364) or (NZ_CP022413_2_50 and NZ_CP022413_2_51 and NZ_CP022413_2_52) | -
HDCAt2pp: Hexadecanoate transport via proton symport | H+ [periplasm] + Hexadecanoate (n-C16:0) [periplasm] => H+ [cytosol] + Hexadecanoate (n-C16:0) [cytosol] | several | - | - | -
HISabc: L-histidine transport via ABC system | ATP [cytosol] + H2O [cytosol] + L-Histidine [extracellular space] => ADP [cytosol] + H+ [cytosol] + L-Histidine [cytosol] + Phosphate [cytosol] | several | 3.6.3.21 | NZ_CP022413_2_2030 and NZ_CP022413_2_776 | -
ID3ACALDt: Indoleacetaldehyde transport  extracellular | Indole 3 acetaldehyde [cytosol] <=> Indole 3 acetaldehyde [extracellular space] | several | - | - | -
ILEt2r: L isoleucine reversible transport via proton symport | H+ [extracellular space] + L-Isoleucine [extracellular space] <=> H+ [cytosol] + L-Isoleucine [cytosol] | several | - | NZ_CP022413_2_143 | -
Kabc: Potassium ABC transporter | ATP [cytosol] + H2O [cytosol] + Potassium [extracellular space] => ADP [cytosol] + H+ [cytosol] + Potassium [cytosol] + Phosphate [cytosol] | several | 3.6.3.12 | NZ_CP022413_2_2581 and NZ_CP022413_2_2582 and NZ_CP022413_2_2583 | -
LCTSabc: Lactose transport via ABC system (import) | ATP [cytosol] + H2O [cytosol] + Lactose [extracellular space] => ADP [cytosol] + H+ [cytosol] + Lactose [cytosol] + Phosphate [cytosol] | several | - | NZ_CP022413_2_50 or (NZ_CP022413_2_2926 and NZ_CP022413_2_554 and NZ_CP022413_2_555) | -
LEUt2r: L leucine reversible transport via proton symport | H+ [extracellular space] + L-Leucine [extracellular space] <=> H+ [cytosol] + L-Leucine [cytosol] | several | - | NZ_CP022413_2_143 | -
LMN2abc: Laminoribiose transport via ABC-transporter | ATP [cytosol] + H2O [cytosol] + Laminaribiose [extracellular space] => ADP [cytosol] + H+ [cytosol] + Phosphate [cytosol] + Laminaribiose [cytosol] | several | - | NZ_CP022413_2_25 and NZ_CP022413_2_26 | -
MALt10: Malate HNa lactate antiporter | L-Lactate [cytosol] + Sodium [cytosol] + 2 H+ [extracellular space] + L-Malate [extracellular space] => 2 H+ [cytosol] + L-Malate [cytosol] + L-Lactate [extracellular space] + Sodium [extracellular space] | several | - | NZ_CP022413_2_2381 | -
MALTabc: Maltose transport via ABC system | ATP [cytosol] + H2O [cytosol] + Maltose [extracellular space] => ADP [cytosol] + H+ [cytosol] + Maltose [cytosol] + Phosphate [cytosol] | several | 3.6.3.19 | (NZ_CP022413_2_25 and NZ_CP022413_2_26) or (NZ_CP022413_2_26 and NZ_CP022413_2_543) or (NZ_CP022413_2_413 and NZ_CP022413_2_46) or (NZ_CP022413_2_471 and NZ_CP022413_2_624) or (NZ_CP022413_2_26 and NZ_CP022413_2_2803 and NZ_CP022413_2_364) or (NZ_CP022413_2_26 and NZ_CP022413_2_473 and NZ_CP022413_2_49) or (NZ_CP022413_2_2803 and NZ_CP022413_2_46 and NZ_CP022413_2_465) | -
MALTHPabc | ATP [cytosol] + H2O [cytosol] + Maltoheptaose [extracellular space] => ADP [cytosol] + H+ [cytosol] + Maltoheptaose [cytosol] + Phosphate [cytosol] | several | - | NZ_CP022413_2_26 and NZ_CP022413_2_473 and NZ_CP022413_2_49 | -
MALTHXabc: Maltohexaose transport via ABC system | ATP [cytosol] + H2O [cytosol] + Maltohexaose [extracellular space] => ADP [cytosol] + H+ [cytosol] + Maltohexaose [cytosol] + Phosphate [cytosol] | several | - | NZ_CP022413_2_471 and NZ_CP022413_2_624 | -
MALTTRabc: Maltotriose transport via ABC system | ATP [cytosol] + H2O [cytosol] + Maltotriose [extracellular space] => ADP [cytosol] + H+ [cytosol] + Maltotriose [cytosol] + Phosphate [cytosol] | several | 3.6.3 | (NZ_CP022413_2_25 and NZ_CP022413_2_26) or (NZ_CP022413_2_471 and NZ_CP022413_2_624) | -
MANBabc: Mannobiose transport via ABC transporter | ATP [cytosol] + H2O [cytosol] + Mannobiose (beta-1,4) [extracellular space] => ADP [cytosol] + H+ [cytosol] + Phosphate [cytosol] + Mannobiose (beta-1,4) [cytosol] | several | - | NZ_CP022413_2_879 | -
MANpts: D-mannose transport via PEP:Pyr PTS | Phosphoenolpyruvate [cytosol] + D-Mannose [extracellular space] => D-Mannose 6-phosphate [cytosol] + Pyruvate [cytosol] | several | - | (NZ_CP022413_2_1021 and NZ_CP022413_2_1022) or (NZ_CP022413_2_1022 and NZ_CP022413_2_2486) | -
MANTRabc: Mannotriose transport via ABC transporter | ATP [cytosol] + H2O [cytosol] + Mannotriose (beta-1,4) [extracellular space] => ADP [cytosol] + H+ [cytosol] + Phosphate [cytosol] + Mannotriose (beta-1,4) [cytosol] | several | - | NZ_CP022413_2_879 | -
MANTTRabc: Mannotetraose transport via ABC transporter | ATP [cytosol] + H2O [cytosol] + Mannotetraose [extracellular space] => ADP [cytosol] + H+ [cytosol] + Phosphate [cytosol] + Mannotetraose [cytosol] | several | - | NZ_CP022413_2_879 | -
MELIBabc: Melibiose transport via ABC system (import) | ATP [cytosol] + H2O [cytosol] + Melibiose [extracellular space] => ADP [cytosol] + H+ [cytosol] + Melibiose [cytosol] + Phosphate [cytosol] | several | - | NZ_CP022413_2_25 and NZ_CP022413_2_26 | -
METabc: L-methionine transport via ABC system | ATP [cytosol] + H2O [cytosol] + L-Methionine [extracellular space] => ADP [cytosol] + H+ [cytosol] + L-Methionine [cytosol] + Phosphate [cytosol] | several | - | NZ_CP022413_2_2445 | -
MG2abc: Magnesium transport via ABC system | ATP [cytosol] + H2O [cytosol] + Magnesium [extracellular space] => ADP [cytosol] + H+ [cytosol] + Magnesium [cytosol] + Phosphate [cytosol] | several | 3.6.3.2 | NZ_CP022413_2_1064 | -
MGt5: Magnesium transport in/out via permease (no H+) | Magnesium [extracellular space] => Magnesium [cytosol] | several | - | NZ_CP022413_2_2529 or NZ_CP022413_2_431 | -
MNabc: Manganese transport via ABC system | ATP [cytosol] + H2O [cytosol] + Mn2+ [extracellular space] => ADP [cytosol] + H+ [cytosol] + Mn2+ [cytosol] + Phosphate [cytosol] | several | 3.6.3.35 | NZ_CP022413_2_2225 or NZ_CP022413_2_617 | -
MOBDabc: Molybdate transport via ABC system | ATP [cytosol] + H2O [cytosol] + Molybdate [extracellular space] => ADP [cytosol] + H+ [cytosol] + Molybdate [cytosol] + Phosphate [cytosol] | several | 3.6.3.29 | NZ_CP022413_2_2225 or NZ_CP022413_2_2904 | -
MSO3abc: Methanesulfonate transport via ABC system | ATP [cytosol] + H2O [cytosol] + Methanesulfonate [extracellular space] => ADP [cytosol] + H+ [cytosol] + Methanesulfonate [cytosol] + Phosphate [cytosol] | several | - | NZ_CP022413_2_1681 and NZ_CP022413_2_840 | -
NAt3_2: Sodium proton antiporter (H:NA is 2) | Sodium [cytosol] + 2 H+ [extracellular space] => 2 H+ [cytosol] + Sodium [extracellular space] | several | - | NZ_CP022413_2_438 or NZ_CP022413_2_443 | -
NO3t2: Nitrate transport in via proton symport | H+ [extracellular space] + Nitrate [extracellular space] => H+ [cytosol] + Nitrate [cytosol] | several | - | - | -
OCDCAt2pp: Octadecanoate transport via proton symport | H+ [periplasm] + Octadecanoate (n-C18:0) [periplasm] => H+ [cytosol] + Octadecanoate (n-C18:0) [cytosol] | several | - | - | -
OCDCEAt2pp: Octadecenoate transport via proton symport | H+ [periplasm] + Octadecenoate (n-C18:1) [periplasm] => H+ [cytosol] + Octadecenoate (n-C18:1) [cytosol] | several | - | - | -
PIabc: Phosphate transport via ABC system | ATP [cytosol] + H2O [cytosol] + Phosphate [extracellular space] => ADP [cytosol] + H+ [cytosol] + 2 Phosphate [cytosol] | several | 3.6.3.27 | NZ_CP022413_2_2712 or NZ_CP022413_2_2715 or (NZ_CP022413_2_2712 and NZ_CP022413_2_2713 and NZ_CP022413_2_2714) | -
PIt7: Phosphate transport in/out via three Na+ symporter | 3 Sodium [extracellular space] + Phosphate [extracellular space] => 3 Sodium [cytosol] + Phosphate [cytosol] | several | - | NZ_CP022413_2_1085 | -
PROabc: L-proline transport via ABC system | ATP [cytosol] + H2O [cytosol] + L-Proline [extracellular space] => ADP [cytosol] + H+ [cytosol] + Phosphate [cytosol] + L-Proline [cytosol] | several | - | NZ_CP022413_2_1031 or NZ_CP022413_2_2225 or NZ_CP022413_2_2572 | -
PTRCabc: Putrescine transport via ABC system | ATP [cytosol] + H2O [cytosol] + Putrescine [extracellular space] => ADP [cytosol] + H+ [cytosol] + Phosphate [cytosol] + Putrescine [cytosol] | several | 3.6.3.31 | NZ_CP022413_2_2172 or NZ_CP022413_2_258 or NZ_CP022413_2_2904 or (NZ_CP022413_2_1695 and NZ_CP022413_2_1696 and NZ_CP022413_2_1697 and NZ_CP022413_2_1698) | -
RIBFLVt2: Riboflavin transport in via proton symport | H+ [extracellular space] + Riboflavin [extracellular space] => H+ [cytosol] + Riboflavin [cytosol] | several | - | NZ_CP022413_2_401 | -
RNF: Ferredoxin:NAD oxidoreductase ( 2 protons traslocation) | 3 H+ [cytosol] + Nicotinamide adenine dinucleotide [cytosol] + Ferredoxin (reduced form 4:2) [cytosol] => Nicotinamide adenine dinucleotide - reduced [cytosol] + 2 H+ [extracellular space] + Ferredoxin (oxidized form 4:2) [cytosol] | several | - | NZ_CP022413_2_1259 and NZ_CP022413_2_1260 and NZ_CP022413_2_1261 and NZ_CP022413_2_1262 and NZ_CP022413_2_1263 and NZ_CP022413_2_891 | -
SERabcpp: L-serine transport via ABC system (periplasm) | ATP [cytosol] + H2O [cytosol] + L-Serine [periplasm] => ADP [cytosol] + H+ [cytosol] + Phosphate [cytosol] + L-Serine [cytosol] | several | - | NZ_CP022413_2_1440 | -
SPMDabc: Spermidine transport via ABC system | ATP [cytosol] + H2O [cytosol] + Spermidine [extracellular space] => ADP [cytosol] + H+ [cytosol] + Phosphate [cytosol] + Spermidine [cytosol] | several | 3.6.3.31 | NZ_CP022413_2_258 or NZ_CP022413_2_2904 or (NZ_CP022413_2_1060 and NZ_CP022413_2_1061 and NZ_CP022413_2_1062) or (NZ_CP022413_2_1695 and NZ_CP022413_2_1696 and NZ_CP022413_2_1697 and NZ_CP022413_2_1698) | -
St: Sulfur diffusion | Sulfur [extracellular space] <=> Sulfur [cytosol] | several | - | none (spontaneous) | -
SUCpts: Sucrose transport via PEP:Pyr PTS | Phosphoenolpyruvate [cytosol] + Sucrose [extracellular space] => Pyruvate [cytosol] + Sucrose 6-phosphate [cytosol] | several | - | (NZ_CP022413_2_1021 and NZ_CP022413_2_1022) or (NZ_CP022413_2_1022 and NZ_CP022413_2_2486) | -
SUCRabcpp_syn: Sucrose ABC transporter (periplasm) | ATP [cytosol] + H2O [cytosol] + Sucrose [periplasm] => ADP [cytosol] + H+ [cytosol] + Phosphate [cytosol] + Sucrose [cytosol] | several | - | NZ_CP022413_2_2803 and NZ_CP022413_2_47 and NZ_CP022413_2_49 | -
SULabc: Sulfate transport via ABC system | ATP [cytosol] + H2O [cytosol] + Sulfate [extracellular space] => ADP [cytosol] + H+ [cytosol] + Phosphate [cytosol] + Sulfate [cytosol] | several | 3.6.3.25 | NZ_CP022413_2_258 or NZ_CP022413_2_2904 | -
TAURabc: Taurine transport via ABC system | ATP [cytosol] + H2O [cytosol] + Taurine [extracellular space] => ADP [cytosol] + H+ [cytosol] + Phosphate [cytosol] + Taurine [cytosol] | several | 3.6.3.36 | NZ_CP022413_2_838 or (NZ_CP022413_2_1681 and NZ_CP022413_2_840) or (NZ_CP022413_2_1736 and NZ_CP022413_2_1737 and NZ_CP022413_2_1738) | -
THMt6: Thymine transport inout via proton symport | H+ [extracellular space] + Thymine [extracellular space] <=> H+ [cytosol] + Thymine [cytosol] | several | - | - | -
THRt2r: L threonine reversible transport via proton symport | H+ [extracellular space] + L-Threonine [extracellular space] <=> H+ [cytosol] + L-Threonine [cytosol] | several | - | NZ_CP022413_2_793 | -
TREabc: Trehalose  transport via ABC system | ATP [cytosol] + H2O [cytosol] + Trehalose [extracellular space] => ADP [cytosol] + H+ [cytosol] + Phosphate [cytosol] + Trehalose [cytosol] | several | - | NZ_CP022413_2_26 and NZ_CP022413_2_473 and NZ_CP022413_2_49 | -
TREpts: Trehalose transport via PEP:Pyr PTS | Phosphoenolpyruvate [cytosol] + Trehalose [extracellular space] => Pyruvate [cytosol] + Alpha,alpha'-Trehalose 6-phosphate [cytosol] | several | 2.7.1.69 | (NZ_CP022413_2_1021 and NZ_CP022413_2_1022) or (NZ_CP022413_2_1022 and NZ_CP022413_2_2486) | -
TSULabc: Thiosulfate transport via ABC system | ATP [cytosol] + H2O [cytosol] + Thiosulfate [extracellular space] => ADP [cytosol] + H+ [cytosol] + Phosphate [cytosol] + Thiosulfate [cytosol] | several | 3.6.3.25 | NZ_CP022413_2_258 or NZ_CP022413_2_2904 | -
TTDCAt2pp: Tetradecanoate transport via proton symport | H+ [periplasm] + Tetradecanoate (n-C14:0) [periplasm] => H+ [cytosol] + Tetradecanoate (n-C14:0) [cytosol] | several | - | - | -
URAt2: Uracil transport in via proton symport | H+ [extracellular space] + Uracil [extracellular space] => H+ [cytosol] + Uracil [cytosol] | several | - | NZ_CP022413_2_1099 | -
URATEt_1: Urate permease | H+ [extracellular space] + Urate [extracellular space] <=> H+ [cytosol] + Urate [cytosol] | several | - | - | -
VALt2r: L valine reversible transport via proton symport | H+ [extracellular space] + L-Valine [extracellular space] <=> H+ [cytosol] + L-Valine [cytosol] | several | - | NZ_CP022413_2_143 | -
XANt2: Xanthine transport in via proton symport | H+ [extracellular space] + Xanthine [extracellular space] => H+ [cytosol] + Xanthine [cytosol] | several | - | NZ_CP022413_2_505 | -
XYL3abc: Xylotriose ABC transport | ATP [cytosol] + H2O [cytosol] + Xylotriose [extracellular space] => ADP [cytosol] + H+ [cytosol] + Phosphate [cytosol] + Xylotriose [cytosol] | several | - | - | -
XYLabc: D-xylose transport via ABC system | ATP [cytosol] + H2O [cytosol] + D-Xylose [extracellular space] => ADP [cytosol] + H+ [cytosol] + Phosphate [cytosol] + D-Xylose [cytosol] | several | - | NZ_CP022413_2_2727 or (NZ_CP022413_2_2018 and NZ_CP022413_2_2785) or (NZ_CP022413_2_2725 and NZ_CP022413_2_2727) or (NZ_CP022413_2_26 and NZ_CP022413_2_473 and NZ_CP022413_2_49) | -
XYLANabc: Oligo-xylan ABC transport | ATP [cytosol] + H2O [cytosol] + Xylan (4 backbone units, 1 glcur side chain) [extracellular space] => ADP [cytosol] + H+ [cytosol] + Phosphate [cytosol] + Xylan (4 backbone units, 1 glcur side chain) [cytosol] | several | - | NZ_CP022413_2_2018 and NZ_CP022413_2_2785 | -
XYLBabc: Xylobiose ABC transport | ATP [cytosol] + H2O [cytosol] + Xylobiose [extracellular space] => ADP [cytosol] + H+ [cytosol] + Phosphate [cytosol] + Xylobiose [cytosol] | several | - | - | -
ZNabc: Zinc transport via ABC system | ATP [cytosol] + H2O [cytosol] + Zinc [extracellular space] => ADP [cytosol] + H+ [cytosol] + Phosphate [cytosol] + Zinc [cytosol] | several | 3.6.3.5 | NZ_CP022413_2_1440 or NZ_CP022413_2_2172 or NZ_CP022413_2_2225 or NZ_CP022413_2_617 | -
ACTNabc: Acetoin transport via ABC system | ATP [cytosol] + H2O [cytosol] + R Acetoin [extracellular space] => ADP [cytosol] + H+ [cytosol] + Phosphate [cytosol] + R Acetoin [cytosol] | several | - | NZ_CP022413_2_1056 and NZ_CP022413_2_1058 and NZ_CP022413_2_1609 | -
ACTNabc1: Acetoin efflux  via ABC system | ATP [cytosol] + H2O [cytosol] + R Acetoin [cytosol] => ADP [cytosol] + H+ [cytosol] + Phosphate [cytosol] + R Acetoin [extracellular space] | several | - | NZ_CP022413_2_1056 and NZ_CP022413_2_1058 and NZ_CP022413_2_1609 | -
COabc: Cobalt transport via ABC system | ATP [cytosol] + H2O [cytosol] + Co2+ [extracellular space] => ADP [cytosol] + Co2+ [cytosol] + H+ [cytosol] + Phosphate [cytosol] | several | - | NZ_CP022413_2_903 or (NZ_CP022413_2_1496 and NZ_CP022413_2_1497) or (NZ_CP022413_2_1495 and NZ_CP022413_2_1496 and NZ_CP022413_2_1497) or (NZ_CP022413_2_2358 and NZ_CP022413_2_2359 and NZ_CP022413_2_2360) | -
COBALTt5: Cobalt (Co+2) transport via diffusion (extracellular to cytoplasm) | Co2+ [cytosol] <=> Co2+ [extracellular space] | several | - | NZ_CP022413_2_431 | -
NO2t2r: Nitrite transport in via proton symport, reversible | H+ [extracellular space] + Nitrite [extracellular space] <=> H+ [cytosol] + Nitrite [cytosol] | several | - | NZ_CP022413_2_406 | -
NO2t3: Nitrite transport out via proton antiport | Nitrite [cytosol] + H+ [extracellular space] => H+ [cytosol] + Nitrite [extracellular space] | several | - | NZ_CP022413_2_406 | -
RIBabc: D-ribose transport via ABC system | ATP [cytosol] + H2O [cytosol] + D-Ribose [extracellular space] => ADP [cytosol] + H+ [cytosol] + Phosphate [cytosol] + D-Ribose [cytosol] | several | 3.6.3.17 | NZ_CP022413_2_2727 or (NZ_CP022413_2_1713 and NZ_CP022413_2_824) or (NZ_CP022413_2_1713 and NZ_CP022413_2_2727 and NZ_CP022413_2_369) or (NZ_CP022413_2_26 and NZ_CP022413_2_473 and NZ_CP022413_2_49) | -
RIBabc1: D ribose transport out via ABC system | ATP [cytosol] + H2O [cytosol] + D-Ribose [cytosol] => ADP [cytosol] + H+ [cytosol] + Phosphate [cytosol] + D-Ribose [extracellular space] | several | - | NZ_CP022413_2_1713 and NZ_CP022413_2_2727 and NZ_CP022413_2_369 | -